tRNA charging in an organism that the file does not name
Subsystem of Published model iAI549, a genome-scale metabolic model of an organism that the file does not name. It holds 19 reactions and 22 genes.
The model file names no subsystems; reactions are grouped by the subsystem or pathway that their identifiers have in BiGG, VMH, KEGG or MetaCyc, so a group may be only a fragment of its pathway.

reaction | equation | compartment | EC | gene rule | PMID
Alanyl tRNA synthetase | L Alanine + ATP + tRNA Ala HOX → L Alanyl tRNA Ala + AMP + Diphosphate | cytosol | 6.1.1.7 | 14 | -
Arginyl tRNA synthetase | L Arginine + ATP + tRNA Arg HOX → AMP + L Arginyl tRNA Arg + Diphosphate | cytosol | 6.1.1.19 | 337 | -
Aspartyl tRNA synthetase | L Aspartate + ATP + tRNA Asp HOX → AMP + L Aspartyl tRNA Asp + Diphosphate | cytosol | 6.1.1.12, 6.1.1.23 | 177 | -
Cysteinyl tRNA synthetase | ATP + L Cysteine + tRNA Cys HOX → AMP + L Cysteinyl tRNA Cys + Diphosphate | cytosol | 6.1.1.15, 6.1.1.16 | 18 | -
Glutaminyl tRNA synthetase | ATP + L Glutamine + tRNA Gln HOX → AMP + L Glutaminyl tRNA Gln + Diphosphate | cytosol | 6.1.1.18 | 357 | -
Glycyl tRNA synthetase | ATP + Glycine + tRNA Gly HOX → AMP + Glycyl tRNA Gly + Diphosphate | cytosol | 6.1.1.14 | 206 | -
Histidyl tRNA synthetase | ATP + L Histidine + tRNA His HOX → AMP + L Histidyl tRNA His + Diphosphate | cytosol | 6.1.1.21 | 3 or 234 | -
Isoleucyl tRNA synthetase | ATP + L Isoleucine + tRNA Ile HOX → AMP + L Isoleucyl tRNA Ile + Diphosphate | cytosol | 6.1.1.5 | 288 | -
Leucyl tRNA synthetase | ATP + L Leucine + tRNA Leu HOX → AMP + L Leucyl tRNA Leu + Diphosphate | cytosol | 6.1.1.4 | 46 | -
Lysyl tRNA synthetase | ATP + L Lysine + tRNA Lys HOX → AMP + L Lysine tRNA Lys + Diphosphate | cytosol | 6.1.1.6 | 141 or 247 | -
Methionyl tRNA synthetase | ATP + L Methionine + tRNA Met HOX → AMP + L Methionyl tRNA Met + Diphosphate | cytosol | 6.1.1.10 | 66 | -
Methionyl tRNA formyltransferase | 10 Formyltetrahydrofolate + L Methionyl tRNA Met → N Formylmethionyl tRNA + 5 6 7 8 Tetrahydrofolate | cytosol | 2.1.2.9 | 411 | -
Phenylalanyl tRNA synthetase | ATP + L Phenylalanine + tRNA Phe HOX → AMP + L Phenylalanyl tRNA Phe + Diphosphate | cytosol | 6.1.1.20 | 53 and 54 | -
Prolyl tRNA synthetase | ATP + L Proline + tRNA Pro HOX → AMP + Diphosphate + L Prolyl tRNA Pro | cytosol | 6.1.1.15 | 56 | -
Seryl tRNA synthetase | ATP + L Serine + tRNA Ser HOX → AMP + Diphosphate + L Seryl tRNA Ser | cytosol | 6.1.1.11 | 140 | -
Threonyl tRNA synthetase | ATP + L Threonine + tRNA Thr HOX → AMP + Diphosphate + L Threonyl tRNA Thr | cytosol | 6.1.1.3 | 197 | -
Tryptophanyl tRNA synthetase | ATP + tRNA Trp HOX + L Tryptophan → AMP + Diphosphate + L Tryptophanyl tRNA Trp | cytosol | 6.1.1.2 | 352 | -
Tyrosyl tRNA synthetase | ATP + tRNA Tyr HOX + L Tyrosine → AMP + Diphosphate + L Tyrosyl tRNA Tyr | cytosol | 6.1.1.1 | 147 | -
Valyl tRNA synthetase | ATP + tRNA Val HOX + L Valine → AMP + Diphosphate + L Valyl tRNA Val | cytosol | 6.1.1.9 | 85 | -